Glutathione metabolism in Lactobacillus buchneri (strain NRRL B-30929)
Subsystem of Path2Models BMID000000141362, a genome-scale metabolic model of Lactobacillus buchneri (strain NRRL B-30929). It holds 8 reactions and 17 genes.
The model assigns no subsystems; reactions are grouped by the KEGG pathway of their KEGG reaction, so a group may be only a fragment of its pathway. Arrows are two-way because the pipeline did not curate directions.

1. 6-phospho-D-gluconate:NADP+ 2-oxidoreductase (decarboxylating), EC 1.1.1.-, 1.1.1.44
   CO(2) + D-ribulose 5-phosphate(2-) + NADPH <=> 6-phosphonatooxy-D-gluconate + NADP(+)  (intracellular)
   Genes: Lbuc_2117 or Lbuc_2157 or MetaCyc_GJNY_2194_MONOMER or MetaCyc_GJNY_2234_MONOMER

2. D-glucose-6-phosphate:NADP+ 1-oxidoreductase, EC 1.1.1.49
   H(+) + 6-O-phosphono-D-glucono-1,5-lactone + NADPH <=> NADP(+) + beta-D-glucose 6-phosphate(2-)  (intracellular)
   Genes: Lbuc_2156 or MetaCyc_GJNY_2233_MONOMER

3. glutathione:NADP+ oxidoreductase, EC 1.6.4.2, 1.8.1.7
   H(+) + glutathione disulfide(2-) + NADPH <=> NADP(+) + 2 glutathione  (intracellular)
   Genes: Lbuc_0294 or Lbuc_1613 or MetaCyc_GJNY_1676_MONOMER

4. glutathione:hydrogen-peroxide oxidoreductase, EC 1.11.1.9
   hydrogen peroxide + 2 glutathione <=> glutathione disulfide(2-) + 2 H2O  (intracellular)
   Genes: Lbuc_0303

5. gamma-L-glutamyl-L-cysteine:glycine ligase (ADP-forming), EC 6.3.2.3
   H(+) + glutathione + ADP + phosphate <=> glycine + ATP + L-gamma-glutamyl-L-cysteinate(1-)  (intracellular)
   Genes: MetaCyc_GJNY_218_MONOMER or MetaCyc_GJNY_219_MONOMER or MetaCyc_GJNY_225_MONOMER or MetaCyc_GJNY_701_MONOMER

6. L-glutamate:L-cysteine gamma-ligase (ADP-forming), EC 6.3.2.2
   H(+) + L-gamma-glutamyl-L-cysteinate(1-) + ADP + phosphate <=> ATP + L-cysteine zwitterion + L-glutamate  (intracellular)
   Genes: Lbuc_0222 or Lbuc_0674

7. L-cysteinylglycine dipeptidase, EC 3.4.11.1, 3.4.11.2, 3.4.11.23, 3.4.13.-, 3.4.13.18, 3.4.13.3
   H2O + L-cysteinylglycine <=> glycine + L-cysteine zwitterion  (intracellular)
   Genes: Lbuc_1801

8. R04951, EC 3.4.11.1, 3.4.11.2, 3.4.11.23, 3.4.13.-
   H2O + R-S-Cysteinylglycine <=> S-alkyl-L-cysteine + glycine  (intracellular)
   Genes: Lbuc_1801

Genes: Lbuc_2117, Lbuc_2157, MetaCyc_GJNY_2194_MONOMER, MetaCyc_GJNY_2234_MONOMER, Lbuc_2156, MetaCyc_GJNY_2233_MONOMER, Lbuc_1801, Lbuc_0303, Lbuc_0222, Lbuc_0674, Lbuc_0294, Lbuc_1613, MetaCyc_GJNY_1676_MONOMER, MetaCyc_GJNY_218_MONOMER, MetaCyc_GJNY_219_MONOMER, MetaCyc_GJNY_225_MONOMER, MetaCyc_GJNY_701_MONOMER